One subsystem of Leptolyngbya_sp.O-77 (paromita98/RECONSTRUCTION-OF-GENOME-SCALE-METABOLIC-MODEL), a genome-scale metabolic model of an organism or community that the file does not name: 29 reactions and 10 genes.

1. L-Tryptophan:2-oxoglutarate aminotransferase, EC 2.6.1.1, 2.6.1.57, 2.6.1.27
   2-Oxoglutarate + L-Tryptophan ⇌ L-Glutamate + Indolepyruvate  (cytosol)
   Genes: NZ_AP017367_1_1030362_1029211

2. L-Phenylalanine:2-oxoglutarate aminotransferase, EC 2.6.1.1, 2.6.1.57, 2.6.1.27
   2-Oxoglutarate + L-Phenylalanine ⇌ L-Glutamate + Phenylpyruvate  (cytosol)
   Genes: NZ_AP017367_1_1030362_1029211 or NZ_AP017367_1_4654066_4652891 or NZ_AP017367_1_504158_505339

3. 5-Hydroxy-L-tryptophan:2-oxoglutarate aminotransferase, EC 2.6.1.1, 2.6.1.57, 2.6.1.27
   2-Oxoglutarate + 5-Hydroxy-L-tryptophan ⇌ L-Glutamate + 5-Hydroxyindolepyruvate  (cytosol)
   Genes: NZ_AP017367_1_1030362_1029211

4. Phenyllactate:NAD+ oxidoreductase, EC 1.1.1.110, 1.1.1.222
   NAD + PLCT ⇌ H+ + NADH + Phenylpyruvate  (cytosol)
   Genes: NZ_AP017367_1_1504691_1503699

5. Phenyllactate:NADP+ oxidoreductase, EC 1.1.1.110, 1.1.1.222
   NADP + PLCT ⇌ H+ + NADPH + Phenylpyruvate  (cytosol)
   Genes: NZ_AP017367_1_1504691_1503699

6. Indolelactate:NAD+ oxidoreductase, EC 1.1.1.110, 1.1.1.222
   NAD + Indolelactate ⇌ H+ + NADH + Indolepyruvate  (cytosol)
   Genes: NZ_AP017367_1_1504691_1503699

7. Tryptamine:oxygen oxidoreductase(deaminating)(flavin-containing), EC 1.4.3.22
   H2O + O2 + Tryptamine → NH3 + H2O2 + Indoleacetaldehyde  (cytosol)
   Genes: NZ_AP017367_1_2337807_2335879 or NZ_AP017367_1_3913643_3914974

8. Tyramine:oxygen oxidoreductase(deaminating)(flavin-containing), EC 1.4.3.21, 1.4.3.4, 1.4.3.9
   H2O + O2 + Tyramine → NH3 + H2O2 + 4-Hydroxyphenylacetaldehyde  (cytosol)
   Genes: NZ_AP017367_1_2337807_2335879 or NZ_AP017367_1_3913643_3914974

9. Aminoacetone:oxygen oxidoreductase(deaminating)(flavin-containing), EC 1.4.3.21, 1.4.3.4, 1.4.3.9
   H2O + O2 + Aminoacetone → NH3 + 2-Oxopropanal + H2O2  (cytosol)
   Genes: NZ_AP017367_1_2337807_2335879 or NZ_AP017367_1_3913643_3914974

10. 4-[(1R)-2-Amino-1-hydroxyethyl]-1,2-benzenediol:oxygen oxidoreductase(deaminating)(flavin-containing), EC 1.4.3.21, 1.4.3.4, 1.4.3.9
   H2O + O2 + Arterenol → NH3 + H2O2 + 3,4-Dihydroxymandelaldehyde  (cytosol)
   Genes: NZ_AP017367_1_2337807_2335879 or NZ_AP017367_1_3913643_3914974

11. Phenethylamine:oxygen oxidoreductase (deaminating), EC 1.4.3.21, 1.4.3.4, 1.4.3.9
   H2O + O2 + Phenethylamine → NH3 + H2O2 + alpha-Tolualdehyde  (cytosol)
   Genes: NZ_AP017367_1_2337807_2335879 or NZ_AP017367_1_3913643_3914974

12. Phenylacetaldehyde:NAD+ oxidoreductase, EC 1.2.1.5
   H2O + NAD + alpha-Tolualdehyde ⇌ H+ + NADH + PACT  (cytosol)
   Genes: NZ_AP017367_1_1610147_1608759 or NZ_AP017367_1_3377051_3378466 or NZ_AP017367_1_3406301_3404772 or NZ_AP017367_1_834829_833447

13. 5-Hydroxytryptamine:oxygen oxidoreductase(deaminating)(flavin-containing), EC 1.4.3.21, 1.4.3.4, 1.4.3.9
   H2O + O2 + Serotonin → NH3 + H2O2 + 5-Hydroxyindoleacetaldehyde  (cytosol)
   Genes: NZ_AP017367_1_2337807_2335879 or NZ_AP017367_1_3913643_3914974

14. 4-[(1R)-1-Hydroxy-2-(methylamino)ethyl]-1,2-benzenediol:oxygen oxidoreductase(deaminating)(flavin-containing), EC 1.4.3.21, 1.4.3.4, 1.4.3.9
   H2O + O2 + L-Adrenaline → H2O2 + Methanamine + 3,4-Dihydroxymandelaldehyde  (cytosol)
   Genes: NZ_AP017367_1_2337807_2335879 or NZ_AP017367_1_3913643_3914974

15. 4-hydroxyphenyllactate:NAD+ oxidoreductase, EC 1.1.1.110, 1.1.1.222
   NAD + HPL ⇌ H+ + NADH + p-hydroxyphenylpyruvate  (cytosol)
   Genes: NZ_AP017367_1_1504691_1503699

16. (R)-3-(4-hydroxyphenyl)lactate:NAD+ 2-oxidoreductase, EC 1.1.1.110, 1.1.1.222
   NAD + (R)-3-(4-Hydroxyphenyl)lactate ⇌ H+ + NADH + p-hydroxyphenylpyruvate  (cytosol)
   Genes: NZ_AP017367_1_1504691_1503699

17. 4-Hydroxyphenyllactate:NADP+ oxidoreductase, EC 1.1.1.110, 1.1.1.222
   NADP + HPL ⇌ H+ + NADPH + p-hydroxyphenylpyruvate  (cytosol)
   Genes: NZ_AP017367_1_1504691_1503699

18. (R)-3-(4-hydroxyphenyl)lactate:NADP+ 2-oxidoreductase, EC 1.1.1.110, 1.1.1.222
   NADP + (R)-3-(4-Hydroxyphenyl)lactate ⇌ H+ + NADPH + p-hydroxyphenylpyruvate  (cytosol)
   Genes: NZ_AP017367_1_1504691_1503699

19. N-Acetylputrescine:oxygen oxidoreductase(deaminating)(flavin-containing), EC 1.4.3.21, 1.4.3.4, 1.4.3.9
   H2O + O2 + N-Acetylputrescine → NH3 + H2O2 + N4-Acetylaminobutanal  (cytosol)
   Genes: NZ_AP017367_1_2337807_2335879 or NZ_AP017367_1_3913643_3914974

20. 4-(2-Aminoethyl)-1,2-benzenediol:oxygen oxidoreductase(deaminating)(flavin-containing), EC 1.4.3.21, 1.4.3.4, 1.4.3.9
   H2O + O2 + Dopamine → NH3 + H2O2 + Protocatechuatealdehyde  (cytosol)
   Genes: NZ_AP017367_1_2337807_2335879 or NZ_AP017367_1_3913643_3914974

21. N-Methylhistamine:oxygen oxidoreductase (deaminating) (copper-containing), EC 1.4.3.21, 1.4.3.4, 1.4.3.9
   H2O + O2 + 3-Methylhistamine → NH3 + H2O2 + Methylimidazoleacetaldehyde  (cytosol)
   Genes: NZ_AP017367_1_2337807_2335879 or NZ_AP017367_1_3913643_3914974

22. 3-Methoxytyramine:oxygen oxidoreductase (deaminating) (copper-containing), EC 1.4.3.21, 1.4.3.4, 1.4.3.9
   H2O + O2 + 3-Methoxytyramine → NH3 + H2O2 + 3-Methoxy-4-hydroxyphenylacetaldehyde  (cytosol)
   Genes: NZ_AP017367_1_2337807_2335879 or NZ_AP017367_1_3913643_3914974

23. L-Normetanephrine:oxygen oxidoreductase (deaminating) (copper-containing), EC 1.4.3.21, 1.4.3.4, 1.4.3.9
   H2O + O2 + L-Normetanephrine → NH3 + H2O2 + 3-Methoxy-4-hydroxyphenylglycolaldehyde  (cytosol)
   Genes: NZ_AP017367_1_2337807_2335879 or NZ_AP017367_1_3913643_3914974

24. L-Metanephrine:oxygen oxidoreductase (deaminating) (flavin-containing), EC 1.4.3.21, 1.4.3.4, 1.4.3.9
   H2O + O2 + L-Metanephrine → H2O2 + Methanamine + 3-Methoxy-4-hydroxyphenylglycolaldehyde  (cytosol)
   Genes: NZ_AP017367_1_2337807_2335879 or NZ_AP017367_1_3913643_3914974

25. 3-Hydroxykynurenamine:oxygen oxidoreductase(deaminating)(flavin-containing), EC 1.4.3.21, 1.4.3.4, 1.4.3.9
   O2 + 3-Hydroxykynurenamine → NH3 + H2O2 + Quinoline-4,8-diol  (cytosol)
   Genes: NZ_AP017367_1_2337807_2335879 or NZ_AP017367_1_3913643_3914974

26. 5-Hydroxykynurenamine:oxygen oxidoreductase(deaminating)(flavin-containing), EC 1.4.3.21, 1.4.3.4, 1.4.3.9
   O2 + 5-Hydroxykynurenamine → NH3 + H2O2 + Quinoline-4,6-diol  (cytosol)
   Genes: NZ_AP017367_1_2337807_2335879 or NZ_AP017367_1_3913643_3914974

27. didemethylcitalopram:oxygen oxidoreductase(deaminating)(flavin-containing), EC 1.4.3.21, 1.4.3.4, 1.4.3.9
   H2O + O2 + Didemethylcitalopram → NH3 + H2O2 + Citalopram aldehyde  (cytosol)
   Genes: NZ_AP017367_1_2337807_2335879 or NZ_AP017367_1_3913643_3914974

28. Citalopram:oxygen oxidoreductase(deaminating)(flavin-containing), EC 1.4.3.21, 1.4.3.4, 1.4.3.9
   H2O + O2 + Citalopram → H2O2 + (CH3)2NH + Citalopram aldehyde  (cytosol)
   Genes: NZ_AP017367_1_2337807_2335879 or NZ_AP017367_1_3913643_3914974

29. Demethylcitalopram:oxygen oxidoreductase(deaminating)(flavin-containing), EC 1.4.3.21, 1.4.3.4, 1.4.3.9
   H2O + O2 + Demethylcitalopram → H2O2 + Methanamine + Citalopram aldehyde  (cytosol)
   Genes: NZ_AP017367_1_2337807_2335879 or NZ_AP017367_1_3913643_3914974

Subsystem: L-phenylalanine degradation IV (mammalian, via side chain)